One subsystem of Path2Models BMID000000141457, a genome-scale metabolic model of Denitrovibrio acetiphilus (strain DSM 12809 / N2460): 1 reaction and 1 gene.
The model assigns no subsystems; reactions are grouped by the KEGG pathway of their KEGG reaction, so a group may be only a fragment of its pathway. Arrows are two-way because the pipeline did not curate directions.

1. R05976_c, EC 2.4.99.18
   Dolichyl diphosphate + MNXM9288 ⇌ Protein asparagine + MNXM9308  (intracellular)
   Genes: Dacet_0052

Subsystem: Various types of N-glycan biosynthesis